Cell wall biosynthesis in Enterococcus faecium HM1074
Subsystem of AGORA2 Enterococcus faecium HM1074, a genome-scale metabolic model of Enterococcus faecium HM1074, version 2.01. It holds 57 reactions and 27 genes.

- N-Acetyl-beta-D-mannosaminyl-1,4-N-acetyl-D- glucosaminyldiphosphoundecaprenol + 45 CDPglycerol <=> 45 CMP + 45 H+ + Prenol-45n teichoic acid in the cytosol. CDP-glycerol polyglycerophosphate glycerophosphotransferase, no gene assigned.
- 45 D-alanine + 45 ATP + Prenol-45n teichoic acid => 45 AMP + 45 H2O + 45 Diphosphate + Prenol-45n teichoic acid-alanine substituted in the cytosol. D-alanine-polyphosphoribitol ligase, encoded by (SIE_RS06935 or SIE_RS06940) and SIE_RS06920 and SIE_RS06925 and SIE_RS06930.
- Peptidoglycan polymer (n-1 subunits) + Prenol-45n teichoic acid-alanine substituted <=> glycerol teichoic acid (n=45), linked, D-ala substituted + Undecaprenyl phosphate in the cytosol. Teichoic acid D-alanine substituted export, encoded by SIE_RS06515 and (SIE_RS06510 or SIE_RS09185).
- UDP-N-acetyl-alpha-D-glucosamine(2-) + Undecaprenyl phosphate => UMP + Undecaprenyl diphospho N-acetyl-glucosamine in the cytosol. UDP-N-acetylglucosamine:undecaprenylphosphate N-acetylglucosamine -1-phosphate transferase (EC 2.7.8.33), encoded by SIE_RS06565.
- H2O + 30 UDP-N-acetyl-D-galactosamine(2-) + 30 UDPglucose <=> minor teichoic acid (acetylgalactosamine glucose phosphate, n=30) + 30 UDP + 30 UMP in the cytosol. Minor teichoic acid synthesis (n=30), no gene assigned.
- UDP-N-acetylmuramoyl-L-alanyl-gamma-D-glutamyl-L-lysyl-D-alanyl-D-alanine + Undecaprenyl phosphate => Undecaprenyl-diphospho-N-acetylmuramoyl-L-alanyl-gamma-D-glutamyl-L-lysyl-D-alanyl-D-alanine + UMP in the cytosol. phospho-N-acetylmuramoyl-pentapeptide-transferase (gamma-glutamate) (EC 2.7.8.13), encoded by SIE_RS06725.
- Undecaprenyl-diphospho-N-acetylmuramoyl-L-alanyl-gamma-D-glutamyl-L-lysyl-D-alanyl-D-alanine + UDP-N-acetyl-alpha-D-glucosamine(2-) => H+ + Undecaprenyl-diphospho-N-acetylmuramoyl-(N-acetylglucosamine)-L-alanyl-gamma-D-glutamyl-L-lysyl-D-alanyl-D-alanine + UDP in the cytosol. UDP-N-acetylglucosamine-N-acetylmuramyl-(pentapeptide)pyrophosphoryl-undecaprenol N-acetylglucosamine transferase (EC 2.4.1.227), encoded by SIE_RS06715.
- ATP + Ammonium + Undecaprenyl-diphospho-N-acetylmuramoyl-(N-acetylglucosamine)-L-alanyl-gamma-D-glutamyl-L-lysyl-D-alanyl-D-alanine => ADP + H+ + phosphate + Undecaprenyl-diphospho-N-acetylmuramoyl-(N-acetylglucosamine)-L-alanyl-D-isoglutaminyl-L-lysyl-D-alanyl-D-alanine in the cytosol. glutamine synthetase (uaaGgla) (EC 6.3.1.2), encoded by SIE_RS07130.
- Undecaprenyl phosphate + UDP-N-acetylmuramoyl-L-alanyl-D-glutamyl-meso-2,6-diaminopimeloyl-D-alanyl-D-alanine => Undecaprenyl-diphospho-N-acetylmuramoyl-L-alanyl-D-glutamyl-meso-2,6-diaminopimeloyl-D-alanyl-D-alanine + UMP in the cytosol. phospho-N-acetylmuramoyl-pentapeptide-transferase (meso-2,6-diaminopimelate) (EC 2.7.8.13), encoded by SIE_RS06725.
- UDP-N-acetyl-alpha-D-glucosamine(2-) + Undecaprenyl-diphospho-N-acetylmuramoyl-L-alanyl-D-glutamyl-meso-2,6-diaminopimeloyl-D-alanyl-D-alanine => H+ + Undecaprenyl-diphospho-N-acetylmuramoyl-(N-acetylglucosamine)-L-ala-D-glu-meso-2,6-diaminopimeloyl-D-ala-D-ala + UDP in the cytosol. UDP-N-acetylglucosamine-N-acetylmuramyl-(pentapeptide)pyrophosphoryl-undecaprenol N-acetylglucosamine transferase (EC 2.4.1.227), encoded by SIE_RS06715.
- ATP + Ammonium + Undecaprenyl-diphospho-N-acetylmuramoyl-(N-acetylglucosamine)-L-ala-D-glu-meso-2,6-diaminopimeloyl-D-ala-D-ala => ADP + H+ + phosphate + Undecaprenyl-diphospho-N-acetylmuramoyl-(N-acetylglucosamine)-L-alanyl-D-glutaminyl-meso-2,6-diaminopimeloyl-D-alanyl-D-alanine in the cytosol. glutamine synthetase (uaagmda) (EC 6.3.1.2), encoded by SIE_RS07130.
- Peptidoglycan polymer (n-1 subunits) + H+ + Undecaprenyl-diphospho-N-acetylmuramoyl-(N-acetylglucosamine)-L-ala-D-glu-meso-2,6-diaminopimeloyl-D-ala-D-ala => Peptidoglycan polymer (n subunits) + CO2 + Undecaprenyl diphosphate in the cytosol. Peptidoglycan subunit synthesis, encoded by SIE_RS16845 or SIE_RS10890 or SIE_RS13735.
- H2O + Undecaprenyl diphosphate => H+ + phosphate + Undecaprenyl phosphate in the cytosol. undecaprenyl-diphosphatase (EC 3.6.1.27), encoded by SIE_RS08500 or SIE_RS11230.
- Peptidoglycan polymer (n-1 subunits) + Prenol-45n teichoic acid-glucose substituted <=> glycerol teichoic acid (n=45), linked, glucose substituted + Undecaprenyl phosphate in the cytosol. Teichoic acid glucose substituted export, encoded by (SIE_RS09185 or SIE_RS06510) and SIE_RS06515.
- Peptidoglycan polymer (n-1 subunits) + Prenol-45n teichoic acid <=> glycerol teichoic acid (n=45), linked, unsubstituted + Undecaprenyl phosphate in the cytosol. Teichoic acid unsubstituted export, encoded by SIE_RS06515 and (SIE_RS09185 or SIE_RS06510).
- Prenol-45n teichoic acid + 45 UDPglucose <=> 45 H+ + Prenol-45n teichoic acid-glucose substituted + 45 UDP in the cytosol. Polyglycerol-phosphate alpha-glucosyltransferase, no gene assigned.
- Acetyl-CoA + D-Glucosamine 1-phosphate => N-Acetyl-D-glucosamine 1-phosphate + CoA + H+ in the cytosol. glucosamine-1-phosphate N-acetyltransferase (EC 2.3.1.157), encoded by 1157448.3.2541_5_4.peg.
- ATP + Ammonium + Undecaprenyl-diphospho-N-acetylmuramoyl-(N-acetylglucosamine)-L-alanyl-D-glutamyl-L-lysyl-D-alanyl-D-alanine => ADP + H+ + phosphate + Undecaprenyl-diphospho-N-acetylmuramoyl-(N-acetylglucosamine)-L-alanyl-D-glutaminyl-L-lysyl-D-alanyl-D-alanine in the cytosol. glutamine synthetase (uaaAgld) (EC 6.3.1.2), encoded by SIE_RS07130.
- Glycerol 3-phosphate + fa6coa,Iso-C16:0 CoA Isohexadecanoyl-CoA <=> 1-hexadecanoyl-sn-glycerol 3-phosphate + CoA in the cytosol. Hexadecanoyl(palmitoyl)-glycerol-3-phosphate O-acyltransferase, encoded by SIE_RS04285 and SIE_RS11750.
- 1,2-Diisoheptadecanoyl-sn-glycerol + UDPglucose <=> H+ + Monoglucosyl-1,2 diisoheptadecanoylglycerol + UDP in the cytosol. isoheptadecanoyl-UDP-glucosyltransferase (monoglucosyl), no gene assigned.
- Monoglucosyl-1,2 diisoheptadecanoylglycerol + UDPglucose <=> Diglucosyl-1,2 diisoheptadecanoylglycerol + H+ + UDP in the cytosol. isoheptadecanoyl-UDP-glucosyltransferase (diglucosyl), no gene assigned.
- 24 CDPglycerol + Diglucosyl-1,2 diisoheptadecanoylglycerol <=> 24 CMP + 24 H+ + Isoheptadecanoyllipoteichoic acid (n=24), linked, unsubstituted in the cytosol. isoheptadecanoyl-lipoteichoic acid synthesis (n=24), linked, unsubstituted (EC 2.7.8.12), no gene assigned.
- Isoheptadecanoyllipoteichoic acid (n=24), linked, unsubstituted + 24 UDPglucose <=> 24 H+ + Isoheptadecanoyllipoteichoic acid (n=24), linked, glucose substituted + 24 UDP in the cytosol. Isoheptadecanoyl-lipoteichoic acid synthesis n=24 linked glucose substituted, no gene assigned.
- 24 D-alanine + 24 ATP + Isoheptadecanoyllipoteichoic acid (n=24), linked, unsubstituted => 24 AMP + 24 H2O + Isoheptadecanoyllipoteichoic acid (n=24), linked, D-alanine substituted + 24 Diphosphate in the cytosol. Isoheptadecanoyl-lipoteichoic acid synthesis n=24 unlinked D-alanine substituted, encoded by SIE_RS06920.
- Isoheptadecanoyllipoteichoic acid (n=24), linked, unsubstituted + 24 UDP-N-acetyl-alpha-D-glucosamine(2-) <=> 24 H+ + Isoheptadecanoyllipoteichoic acid (n=24), linked, N-acetyl-D-glucosamine + 24 UDP in the cytosol. isoheptadecanoyl-lipoteichoic acid synthesis (n=24), linked, N-acetylglucosamine substituted (EC 2.7.8.-), encoded by SIE_RS06565.
- D-Glucosamine 1-phosphate <=> D-Glucosamine 6-phosphate in the cytosol. phosphoglucosamine mutase (EC 5.4.2.10), encoded by 1157448.3.1219_3.peg or 1157448.3.2117_3.peg.
- Glycerol 3-phosphate + Stearoyl-CoA (n-C18:0CoA) => 1-octadecanoyl-sn-glycerol 3-phosphate + CoA in the cytosol. Stearoyl-glycerol-3-phosphate O-acyltransferase, encoded by SIE_RS04285 and SIE_RS11750.
- 1,2-Diacyl-sn-glycerol (dioctadecanoyl, n-C18:0) + UDPglucose => H+ + Monoglucosyl-1,2 distearoylglycerol + UDP in the cytosol. Stearoyl-UDP-glucosyltransferase monoglucosyl, no gene assigned.
- Monoglucosyl-1,2 distearoylglycerol + UDPglucose => Diglucosyl-1,2 distearoylglycerol + H+ + UDP in the cytosol. Stearoyl-UDP-glucosyltransferase diglucosyl, no gene assigned.
- 24 CDPglycerol + Diglucosyl-1,2 distearoylglycerol <=> 24 CMP + 24 H+ + Stearoyllipoteichoic acid (n=24), linked, unsubstituted in the cytosol. stearoyl-lipoteichoic acid synthesis (n=24), linked, unsubstituted (EC 2.7.8.12), no gene assigned.
- Stearoyllipoteichoic acid (n=24), linked, unsubstituted + 24 UDPglucose <=> 24 H+ + Stearoyllipoteichoic acid (n=24), linked, glucose substituted + 24 UDP in the cytosol. Stearoyl-lipoteichoic acsd synthesis n=24 linked glucose substituted, no gene assigned.
- 24 D-alanine + 24 ATP + Stearoyllipoteichoic acid (n=24), linked, unsubstituted => 24 AMP + 24 H2O + 24 Diphosphate + Stearoyllipoteichoic acid (n=24), linked, D-alanine substituted in the cytosol. Stearoyl-lipoteichoic acid synthesis n=24 unlinked D-alanine substituted, encoded by SIE_RS06920.
- Stearoyllipoteichoic acid (n=24), linked, unsubstituted + 24 UDP-N-acetyl-alpha-D-glucosamine(2-) <=> 24 H+ + Stearoyllipoteichoic acid (n=24), linked, N-acetyl-D-glucosamine + 24 UDP in the cytosol. stearoyl-lipoteichoic acid synthesis (n=24), linked, N-acetylglucosamine substituted (EC 2.7.8.-), encoded by SIE_RS06565.
- Glycerol 3-phosphate + Tetradecanoyl-CoA (n-C14:0CoA) <=> 1-tetradecanoyl-sn-glycerol 3-phosphate + CoA in the cytosol. Tetradecanoyl-CoA(myristoyl)-glycerol-3-phosphate O-acyltransferase, encoded by SIE_RS11750 and SIE_RS04285.
- dTDP-4-dehydro-6-deoxy-alpha-D-glucose(2-) => dTDP-4-dehydro-6-deoxy-L-mannose(2-) in the cytosol. DTDP-4-Dehydrorhamnose 3, 5-Epimerase (EC 5.1.3.13), encoded by SIE_RS06540.
- 24 CDPglycerol + Diglucosyl-1,2 dianteisoheptadecanoylglycerol <=> Anteisoheptadecanoyllipoteichoic acid (n=24), linked, unsubstituted + 24 CMP + 24 H+ in the cytosol. anteisoheptadecanoyl-lipoteichoic acid synthesis (n=24), linked, unsubstituted (EC 2.7.8.12), no gene assigned.
- Anteisoheptadecanoyllipoteichoic acid (n=24), linked, unsubstituted + 24 UDPglucose <=> Anteisoheptadecanoyllipoteichoic acid (n=24), linked, glucose substituted + 24 H+ + 24 UDP in the cytosol. Anteisoheptadecanoyl-lipoteichoic acid synthesis n=24 linked glucose substituted, no gene assigned.
- Anteisoheptadecanoyllipoteichoic acid (n=24), linked, unsubstituted + 24 D-alanine + 24 ATP => Anteisoheptadecanoyllipoteichoic acid (n=24), linked, D-alanine substituted + 24 AMP + 24 H2O + 24 Diphosphate in the cytosol. Anteisoheptadecanoyl-lipoteichoic acid synthesis n=24 unlinked D-alanine substituted, encoded by SIE_RS06920.
- Anteisoheptadecanoyllipoteichoic acid (n=24), linked, unsubstituted + 24 UDP-N-acetyl-alpha-D-glucosamine(2-) <=> Anteisoheptadecanoyllipoteichoic acid (n=24), linked, N-acetyl-D-glucosamine + 24 H+ + 24 UDP in the cytosol. anteisoheptadecanoyl-lipoteichoic acid synthesis (n=24), linked, N-acetylglucosamine substituted (EC 2.7.8.-), encoded by SIE_RS06565.
- 24 D-alanine + 24 ATP + Myristoyllipoteichoic acid (n=24), linked, unsubstituted => 24 AMP + 24 H2O + Myristoyllipoteichoic acid (n=24), linked, D-alanine substituted + 24 Diphosphate in the cytosol. Myristoyl-lipoteichoic acid synthesis n=24 unlinked D-alanine substituted, encoded by SIE_RS06920.
- 24 D-alanine + 24 ATP + Palmitoyllipoteichoic acid (n=24), linked, unsubstituted => 24 AMP + 24 H2O + Palmitoyllipoteichoic acid (n=24), linked, D-alanine substituted + 24 Diphosphate in the cytosol. Palmitoyl-lipoteichoic acid synthesis n=24 unlinked D-alanine substituted, encoded by SIE_RS06920.
- Anteisopentadecanoyllipoteichoic acid (n=24), linked, unsubstituted + 24 D-alanine + 24 ATP => Anteisopentadecanoyllipoteichoic acid (n=24), linked, D-alanine substituted + 24 AMP + 24 H2O + 24 Diphosphate in the cytosol. Anteisopentadecanoyl-lipoteichoic acid synthesis n=24 unlinked D-alanine substituted, encoded by SIE_RS06920.
- 24 D-alanine + 24 ATP + Isotetradecanoyllipoteichoic acid (n=24), linked, unsubstituted => 24 AMP + 24 H2O + Isotetradecanoyllipoteichoic acid (n=24), linked, D-alanine substituted + 24 Diphosphate in the cytosol. Isotetradecanoyl-lipoteichoic acid synthesis n=24 unlinked D-alanine substituted, encoded by SIE_RS06920.
- 24 D-alanine + 24 ATP + Isopentadecanoyllipoteichoic acid (n=24), linked, unsubstituted => 24 AMP + 24 H2O + Isopentadecanoyllipoteichoic acid (n=24), linked, D-alanine substituted + 24 Diphosphate in the cytosol. Isopentadecanoyl-lipoteichoic acid synthesis n=24 unlinked D-alanine substituted, encoded by SIE_RS06920.
- 24 D-alanine + 24 ATP + Isohexadecanoyllipoteichoic acid (n=24), linked, unsubstituted => 24 AMP + 24 H2O + Isohexadecanoyllipoteichoic acid (n=24), linked, D-alanine substituted + 24 Diphosphate in the cytosol. Isohexadecanoyl-lipoteichoic acid synthesis n=24 unlinked D-alanine substituted, encoded by SIE_RS06920.
- Myristoyllipoteichoic acid (n=24), linked, unsubstituted + 24 UDP-N-acetyl-alpha-D-glucosamine(2-) <=> 24 H+ + Myristoyllipoteichoic acid (n=24), linked, N-acetyl-D-glucosamine + 24 UDP in the cytosol. myristoyl-lipoteichoic acid synthesis (n=24), linked, N-acetylglucosamine substituted (EC 2.7.8.-), encoded by SIE_RS06565.
- Palmitoyllipoteichoic acid (n=24), linked, unsubstituted + 24 UDP-N-acetyl-alpha-D-glucosamine(2-) <=> 24 H+ + Palmitoyllipoteichoic acid (n=24), linked, N-acetyl-D-glucosamine + 24 UDP in the cytosol. palmitoyl-lipoteichoic acid synthesis (n=24), linked, N-acetylglucosamine substituted (EC 2.7.8.-), encoded by SIE_RS06565.
- Anteisopentadecanoyllipoteichoic acid (n=24), linked, unsubstituted + 24 UDP-N-acetyl-alpha-D-glucosamine(2-) <=> Anteisopentadecanoyllipoteichoic acid (n=24), linked, N-acetyl-D-glucosamine + 24 H+ + 24 UDP in the cytosol. anteisopentadecanoyl-lipoteichoic acid synthesis (n=24), linked, N-acetylglucosamine substituted (EC 2.7.8.-), encoded by SIE_RS06565.
- Isotetradecanoyllipoteichoic acid (n=24), linked, unsubstituted + 24 UDP-N-acetyl-alpha-D-glucosamine(2-) <=> 24 H+ + Isotetradecanoyllipoteichoic acid (n=24), linked, N-acetyl-D-glucosamine + 24 UDP in the cytosol. isotetradecanoyl-lipoteichoic acid synthesis (n=24), linked, N-acetylglucosamine substituted (EC 2.7.8.-), encoded by SIE_RS06565.
- Isopentadecanoyllipoteichoic acid (n=24), linked, unsubstituted + 24 UDP-N-acetyl-alpha-D-glucosamine(2-) <=> 24 H+ + Isopentadecanoyllipoteichoic acid (n=24), linked, N-acetyl-D-glucosamine + 24 UDP in the cytosol. isopentadecanoyl-lipoteichoic acid synthesis (n=24), linked, N-acetylglucosamine substituted (EC 2.7.8.-), encoded by SIE_RS06565.
- Isohexadecanoyllipoteichoic acid (n=24), linked, unsubstituted + 24 UDP-N-acetyl-alpha-D-glucosamine(2-) <=> 24 H+ + Isohexadecanoyllipoteichoic acid (n=24), linked, N-acetyl-D-glucosamine + 24 UDP in the cytosol. isohexadecanoyl-lipoteichoic acid synthesis (n=24), linked, N-acetylglucosamine substituted (EC 2.7.8.-), encoded by SIE_RS06565.
- H+ + NADPH + UDP-N-acetyl-3-O-(1-carboxyvinyl)-D-glucosamine => NADP+ + UDP-N-acetylmuramate in the cytosol. UDP-N-acetylenolpyruvoylglucosamine reductase (EC 1.1.1.158), encoded by SIE_RS14535.
- L-alanine + ATP + UDP-N-acetylmuramate => ADP + H+ + phosphate + UDP-N-acetylmuramoyl-L-alanine in the cytosol. UDP-N-acetylmuramoyl-L-alanine synthetase (EC 6.3.2.8), encoded by SIE_RS08825.
- ATP + D-Glutamate + UDP-N-acetylmuramoyl-L-alanine => ADP + H+ + phosphate + UDP-N-acetylmuramoyl-L-alanyl-D-glutamate in the cytosol. UDP-N-acetylmuramoyl-L-alanyl-D-glutamate synthetase (EC 6.3.2.9), encoded by SIE_RS06720.
- meso-2,6-Diaminoheptanedioate + ATP + UDP-N-acetylmuramoyl-L-alanyl-D-glutamate => ADP + H+ + phosphate + UDP-N-acetylmuramoyl-L-alanyl-D-gamma-glutamyl-meso-2,6-diaminopimelate in the cytosol. UDP-N-acetylmuramoyl-L-alanyl-D-glutamyl-meso-2,6-diaminopimelate synthetase (EC 6.3.2.13), no gene assigned.
- D-Alanyl-D-alanine + ATP + UDP-N-acetylmuramoyl-L-alanyl-D-gamma-glutamyl-meso-2,6-diaminopimelate => ADP + H+ + phosphate + UDP-N-acetylmuramoyl-L-alanyl-D-glutamyl-meso-2,6-diaminopimeloyl-D-alanyl-D-alanine in the cytosol. UDP-N-acetylmuramoyl-L-alanyl-D-glutamyl-meso-2,6-diaminopimeloyl-D-alanyl-D-alanine synthetase (EC 6.3.2.15), no gene assigned.
- Farnesyl diphosphate + 8 Isopentenyl diphosphate => 8 Diphosphate + Undecaprenyl diphosphate in the cytosol. Undecaprenyl diphosphate synthase (EC 2.5.1.31), encoded by SIE_RS12770.

Genes: SIE_RS06565, SIE_RS06935, SIE_RS06940, SIE_RS06920, SIE_RS06925, SIE_RS06930, 1157448.3.2541_5_4.peg, SIE_RS07130, SIE_RS04285, SIE_RS11750, SIE_RS06725, SIE_RS16845, SIE_RS10890, SIE_RS13735, 1157448.3.1219_3.peg, 1157448.3.2117_3.peg, SIE_RS06540, SIE_RS06515, SIE_RS06510, SIE_RS09185, SIE_RS06715, SIE_RS06720, SIE_RS08825, SIE_RS14535, SIE_RS08500, SIE_RS11230, SIE_RS12770